Lactobacillus rhamnosus strain AMC010 (Tjmoutinho/Lactobacillus): Glycolysis / Gluconeogenesis
Organism: Lacticaseibacillus rhamnosus
23 reactions and 37 genes.
The model file names no subsystems; reactions are grouped by the subsystem or pathway that their identifiers have in BiGG, VMH, KEGG or MetaCyc, so a group may be only a fragment of its pathway.

reaction | equation | compartment | EC | gene rule | PMID
rxn00247_c: ATP:oxaloacetate carboxy-lyase (transphosphorylating;phosphoenolpyruvate-forming) | ATP + Oxaloacetate -> ADP + CO2 + Phosphoenolpyruvate | cytosol | 4.1.1.49 | 47715_._246_._peg_._1828 | -
rxn00519_c: ITP:oxaloacetate carboxy-lyase (adding ITP; phosphoenolpyruvate-forming) | Oxaloacetate + ITP <-> CO2 + Phosphoenolpyruvate + IDP | cytosol | 4.1.1.32 | 47715_._246_._peg_._65 | -
rxn00148_c: ATP:pyruvate 2-O-phosphotransferase | ATP + Pyruvate <-> ADP + Phosphoenolpyruvate + H+ | cytosol | 2.7.1.40 | 47715_._246_._peg_._871 | -
rxn00459_c: 2-phospho-D-glycerate hydro-lyase (phosphoenolpyruvate-forming) | 2-Phospho-D-glycerate <-> H2O + Phosphoenolpyruvate | cytosol | 4.2.1.11 | 47715_._246_._peg_._2295 | -
rxn03482_c: Salicin 6-phosphate glucohydrolase | H2O + Salicin-6P -> beta-D-Glucose 6-phosphate + Saligenin | cytosol | 3.2.1.86 | (47715_._246_._peg_._1090 or 47715_._246_._peg_._1475 or 47715_._246_._peg_._2619 or 47715_._246_._peg_._2935 or 47715_._246_._peg_._755) or (47715_._246_._peg_._1090 or 47715_._246_._peg_._1475 or 47715_._246_._peg_._2619 or 47715_._246_._peg_._2935 or 47715_._246_._peg_._755) | -
rxn02380_c: beta-D-Glucose 6-phosphate ketol-isomerase | beta-D-Glucose 6-phosphate <-> D-fructose-6-phosphate | cytosol | 5.3.1.9 | 47715_._246_._peg_._1001 or 47715_._246_._peg_._366 | -
rxn01169_c: ATP:beta-D-glucose 6-phosphotransferase | ATP + beta-D-Glucose <-> ADP + H+ + beta-D-Glucose 6-phosphate | cytosol | 2.7.1.1, 2.7.1.2 | 47715_._246_._peg_._99 | -
rxn01977_c: alpha-D-Glucose 6-phosphate ketol-isomerase | D-glucose-6-phosphate <-> beta-D-Glucose 6-phosphate | cytosol | 5.1.3.15, 5.3.1.9 | 47715_._246_._peg_._1001 or 47715_._246_._peg_._366 | -
rxn00781_c: D-Glyceraldehyde-3-phosphate:NAD+ oxidoreductase(phosphorylating) | NAD + Phosphate + Glyceraldehyde3-phosphate <-> NADH + H+ + 1,3-Bisphospho-D-glycerate | cytosol | 1.2.1.12, 1.2.1.59 | 47715_._246_._peg_._2292 | -
rxn01100_c: ATP:3-phospho-D-glycerate 1-phosphotransferase | ATP + 3-Phosphoglycerate <-> ADP + 1,3-Bisphospho-D-glycerate | cytosol | 2.7.2.3 | 47715_._246_._peg_._2293 | -
rxn01216_c: 3-phospho-D-glycerate 1,2-phosphomutase | H+ + 1,3-Bisphospho-D-glycerate <-> DPG | cytosol | 5.4.2.1, 5.4.2.4 | 47715_._246_._peg_._2269 or 47715_._246_._peg_._2270 | -
rxn00305_c: GTP:oxaloacetate carboxy-lyase (adding GTP;phosphoenolpyruvate-forming) | Oxaloacetate + GTP -> CO2 + GDP + Phosphoenolpyruvate | cytosol | 4.1.1.32 | 47715_._246_._peg_._65 | -
rxn00499_c: (S)-Lactate:NAD+ oxidoreductase | NAD + L-Lactate <-> NADH + Pyruvate + H+ | cytosol | 1.1.1.27 | (47715_._246_._peg_._1582 or 47715_._246_._peg_._1660 or 47715_._246_._peg_._3005 or 47715_._246_._peg_._815) or (47715_._246_._peg_._1582 or 47715_._246_._peg_._1660 or 47715_._246_._peg_._3005 or 47715_._246_._peg_._815) | -
rxn00011_c: pyruvate:thiamin diphosphate acetaldehydetransferase (decarboxylating) | Pyruvate + TPP + H+ -> CO2 + 2-Hydroxyethyl-ThPP | cytosol | 1.2.4.1, 2.2.1.6, 4.1.1.1 | (47715_._246_._peg_._1945 or 47715_._246_._peg_._1946) or (47715_._246_._peg_._811 and 47715_._246_._peg_._812) | -
rxn02342_c: 2-(alpha-Hydroxyethyl)thiamine diphosphate:lipoamide | Lipoamide + 2-Hydroxyethyl-ThPP <-> TPP + S-Acetyldihydrolipoamide | cytosol | 1.2.4.1 | 47715_._246_._peg_._811 and 47715_._246_._peg_._812 | -
rxn01871_c: acetyl-CoA:enzyme N6-(dihydrolipoyl)lysine S-acetyltransferase | Acetyl-CoA + Dihydrolipoamide <-> CoA + S-Acetyldihydrolipoamide | cytosol | 2.3.1.12 | 47715_._246_._peg_._813 | -
rxn00747_c: D-glyceraldehyde-3-phosphate aldose-ketose-isomerase | Glyceraldehyde3-phosphate <-> Glycerone-phosphate | cytosol | 5.3.1.1 | 47715_._246_._peg_._1907 or 47715_._246_._peg_._2294 | -
rxn00705_c: D-Glucose-1-phosphate:D-glucose-1-phosphate 6-phosphotransferase | 2 H+ + 2 Glucose-1-phosphate <-> D-Glucose + alpha-D-glucose-1,6-biphosphate | cytosol | 2.7.1.41 | 47715_._246_._peg_._3158 or 47715_._246_._peg_._3227 | -
rxn01171_c: D-glucose 1-epimerase | D-Glucose <-> beta-D-Glucose | cytosol | 5.1.3.3 | 47715_._246_._peg_._1785 or 47715_._246_._peg_._2130 | -
rxn03481_c: Arbutin 6-phosphate glucohydrolase | H2O + Arbutin-6P -> Quinol + beta-D-Glucose 6-phosphate | cytosol | 3.2.1.86 | (47715_._246_._peg_._1090 or 47715_._246_._peg_._1475 or 47715_._246_._peg_._2619 or 47715_._246_._peg_._2935 or 47715_._246_._peg_._755) or (47715_._246_._peg_._1090 or 47715_._246_._peg_._1475 or 47715_._246_._peg_._2619 or 47715_._246_._peg_._2935 or 47715_._246_._peg_._755) | -
rxn01106_c: 2-Phospho-D-glycerate 2,3-phosphomutase | 2-Phospho-D-glycerate <-> 3-Phosphoglycerate | cytosol | 5.4.2.1, 5.4.2.11, 5.4.2.12 | 47715_._246_._peg_._1189 or 47715_._246_._peg_._665 | -
rxn00543_c: Ethanol:NAD+ oxidoreductase | NAD + Ethanol <-> NADH + H+ + Acetaldehyde | cytosol | 1.1.1.1, 1.1.1.71 | (47715_._246_._peg_._1122 or 47715_._246_._peg_._3138 or 47715_._246_._peg_._3519) or (47715_._246_._peg_._1122 or 47715_._246_._peg_._3138 or 47715_._246_._peg_._3519) | -
rxn00704_c: alpha-D-Glucose 1-phosphate 1,6-phosphomutase | Glucose-1-phosphate <-> D-glucose-6-phosphate | cytosol | 5.4.2.2, 5.4.2.5 | 47715_._246_._peg_._2307 | -

Genes: 47715_._246_._peg_._1828, 47715_._246_._peg_._811, 47715_._246_._peg_._812, 47715_._246_._peg_._65, 47715_._246_._peg_._871, 47715_._246_._peg_._1090, 47715_._246_._peg_._1475, 47715_._246_._peg_._2619, 47715_._246_._peg_._2935, 47715_._246_._peg_._755, 47715_._246_._peg_._2292, 47715_._246_._peg_._1001, 47715_._246_._peg_._366, 47715_._246_._peg_._1582, 47715_._246_._peg_._1660, 47715_._246_._peg_._3005, 47715_._246_._peg_._815, 47715_._246_._peg_._1907, 47715_._246_._peg_._2294, 47715_._246_._peg_._813, 47715_._246_._peg_._99, 47715_._246_._peg_._3158, 47715_._246_._peg_._3227, 47715_._246_._peg_._2293, 47715_._246_._peg_._1189, 47715_._246_._peg_._665, 47715_._246_._peg_._1122, 47715_._246_._peg_._3138, 47715_._246_._peg_._3519, 47715_._246_._peg_._1945, 47715_._246_._peg_._1946, 47715_._246_._peg_._2295, 47715_._246_._peg_._2269, 47715_._246_._peg_._2270, 47715_._246_._peg_._2307, 47715_._246_._peg_._1785, 47715_._246_._peg_._2130